Generated by homology with MetaCyc database (JunGeng/Microbiota-D3): UDP-N-acetyl-D-glucosamine biosynthesis II
Organism: Ruminococcus sp.
3 reactions and 4 genes.

1. glucokinase;alpha-D-glucopyranose 6-kinase;ATP:D-glucose 6-phosphotransferase;hexokinase (GLUCOKIN-RXN), EC 2.7.1.1, 2.7.1.2
   ATP + D-Glucose -> ADP + D-glucose-6-phosphate + H+  (system)
   Genes: YP_007783723.1

2. phosphohexose isomerase;phosphoglucose isomerase;glucose-6-phosphate isomerase;Glucose-6-phosphate isomerase;glucose 6-phosphate isomerase (PGLUCISOM-RXN), EC 5.3.1.9
   D-glucose-6-phosphate <-> beta-D-fructofuranose 6-phosphate  (system)
   Genes: YP_007782971.1

3. glutamine:fructose-6-phosphate amidotransferase;D-glucosamine-6-phosphate synthase;glutaminemdashfructose-6-phosphate transaminase;glucosamine:fructose-6-phosphate aminotransferase;L-glutaminemdashD-fructose-6-phosphate aminotransferase;glucosamine-fructose-6-phosphate aminotransferase (L-GLN-FRUCT-6-P-AMINOTRANS-RXN), EC 2.6.1.16
   beta-D-fructofuranose 6-phosphate + L-glutamine <-> D-Glucosamine phosphate + L-glutamate  (system)
   Genes: YP_007783020.1 or YP_007783503.1